One subsystem of ecModel_batch (SysBioChalmers/EnzymeConstrained_humanModels), a genome-scale metabolic model of Homo sapiens: 19 reactions and 6 genes.

reaction | equation | compartment | EC | gene rule | PMID
(arm) | H2O + pyridoxal-phosphate => pmet_HMR_4064 | cytosol | - | SH3BP1 or PHOSPHO2 or ENSG00000213160 or PDXP | -
(No1) | pmet_HMR_4064 [cytosol] + 0.00018275 prot_Q9Y3L3 [extracellular] => Pi [cytosol] + pyridoxal [cytosol] | several | - | SH3BP1 | -
(No1) | ATP [cytosol] + pyridoxal [cytosol] + 4.5687e-05 prot_O00764 [extracellular] => ADP [cytosol] + H+ [cytosol] + pyridoxal-phosphate [cytosol] | several | - | PDXK | -
(No1) | H2O2 [cytosol] + pyridoxal [cytosol] + 0.0013889 prot_Q9NVS9 [extracellular] => O2 [cytosol] + pyridoxine [cytosol] | several | - | PNPO | -
(No1) | ATP [cytosol] + pyridoxine [cytosol] + 4.5687e-05 prot_O00764 [extracellular] => ADP [cytosol] + H+ [cytosol] + pyridoxine-phosphate [cytosol] | several | - | PDXK | -
(No1) | O2 [cytosol] + pyridoxine-phosphate [cytosol] + 0.0013889 prot_Q9NVS9 [extracellular] => H2O2 [cytosol] + pyridoxal-phosphate [cytosol] | several | - | PNPO | -
(arm) | H2O + pyridoxine-phosphate => pmet_HMR_8725 | cytosol | - | PHOSPHO2 or PDXP | -
(No1) | 0.00018275 prot_Q8TCD6 [extracellular] + pmet_HMR_8725 [cytosol] => Pi [cytosol] + pyridoxine [cytosol] | several | - | PHOSPHO2 | -
(reversible) (No1) | O2 [cytosol] + pyridoxine [cytosol] + 0.0013889 prot_Q9NVS9 [extracellular] => H2O2 [cytosol] + pyridoxal [cytosol] | several | - | PNPO | -
(No2) | 0.00018275 prot_Q96GD0 [extracellular] + pmet_HMR_8725 [cytosol] => Pi [cytosol] + pyridoxine [cytosol] | several | - | PDXP | -
(No2) | pmet_HMR_4064 [cytosol] + 0.00018275 prot_Q8TCD6 [extracellular] => Pi [cytosol] + pyridoxal [cytosol] | several | - | PHOSPHO2 | -
(No3) | pmet_HMR_4064 [cytosol] + 0.00018275 prot_Q8NBE8 [extracellular] => Pi [cytosol] + pyridoxal [cytosol] | several | - | ENSG00000213160 | -
(No4) | pmet_HMR_4064 [cytosol] + 0.00018275 prot_Q96GD0 [extracellular] => Pi [cytosol] + pyridoxal [cytosol] | several | - | PDXP | -
(No1) | ATP [cytosol] + pyridoxamine [cytosol] + 0.0001462 prot_O00764 [extracellular] => ADP [cytosol] + H+ [cytosol] + pyridoxamine-phosphate [cytosol] | several | - | PDXK | -
(No1) | H2O [cytosol] + O2 [cytosol] + pyridoxamine-phosphate [cytosol] + 0.0013889 prot_Q9NVS9 [extracellular] => H+ [cytosol] + H2O2 [cytosol] + NH3 [cytosol] + pyridoxal-phosphate [cytosol] | several | - | PNPO | -
(arm) | H2O + pyridoxamine-phosphate => pmet_HMR_8724 | cytosol | - | PHOSPHO2 or PDXP | -
(No1) | 0.00018275 prot_Q8TCD6 [extracellular] + pmet_HMR_8724 [cytosol] => Pi [cytosol] + pyridoxamine [cytosol] | several | - | PHOSPHO2 | -
(No1) | H2O [cytosol] + O2 [cytosol] + pyridoxamine [cytosol] + 0.0013889 prot_Q9NVS9 [extracellular] => H+ [cytosol] + H2O2 [cytosol] + NH3 [cytosol] + pyridoxal [cytosol] | several | - | PNPO | -
(No2) | 0.00018275 prot_Q96GD0 [extracellular] + pmet_HMR_8724 [cytosol] => Pi [cytosol] + pyridoxamine [cytosol] | several | - | PDXP | -

Genes: SH3BP1, PHOSPHO2, ENSG00000213160, PDXP, PDXK, PNPO

Subsystem: Vitamin B6 metabolism